One subsystem of Bifidobacterium longum infantis ATCC 15697 (SysBioengLab/iLR578), a genome-scale metabolic model of Bifidobacterium longum subsp. infantis: 33 reactions and 15 genes.

- Acetyl-CoA + D-Glucosamine 1-phosphate => N-Acetyl-D-glucosamine 1-phosphate + Coenzyme A + proton in the cytoplasm. glucosamine-1-phosphate N-acetyltransferase (EC 2.3.1.157), encoded by Blon_1727.
- ATP + Ammonium + Undecaprenyl-diphospho-N-acetylmuramoyl-(N-acetylglucosamine)-L-alanyl-D-glutamyl-L-lysyl-D-alanyl-D-alanine => ADP + proton + hydrogenphosphate + Undecaprenyl-diphospho-N-acetylmuramoyl-(N-acetylglucosamine)-L-alanyl-D-glutaminyl-L-lysyl-D-alanyl-D-alanine in the cytoplasm. glutamine synthetase (uaaAgld) (EC 6.3.1.2), encoded by Blon_1893 or Blon_0830.
- D-Glucosamine 1-phosphate <=> D-Glucosamine 6-phosphate in the cytoplasm. phosphoglucosamine mutase (EC 5.4.2.10), encoded by Blon_2031.
- Anteisopentadecanoyllipoteichoic acid (n=24), linked, unsubstituted + 24 UDP-N-acetyl-alpha-D-glucosamine(2-) <=> Anteisopentadecanoyllipoteichoic acid (n=24), linked, N-acetyl-D-glucosamine + 24 proton + 24 UDP in the cytoplasm. anteisopentadecanoyl-lipoteichoic acid synthesis (n=24), linked, N-acetylglucosamine substituted (EC 2.7.8.-), encoded by Blon_0583.
- Anteisoheptadecanoyllipoteichoic acid (n=24), linked, unsubstituted + 24 UDP-N-acetyl-alpha-D-glucosamine(2-) <=> Anteisoheptadecanoyllipoteichoic acid (n=24), linked, N-acetyl-D-glucosamine + 24 proton + 24 UDP in the cytoplasm. anteisoheptadecanoyl-lipoteichoic acid synthesis (n=24), linked, N-acetylglucosamine substituted (EC 2.7.8.-), encoded by Blon_0583.
- Isotetradecanoyllipoteichoic acid (n=24), linked, unsubstituted + 24 UDP-N-acetyl-alpha-D-glucosamine(2-) <=> 24 proton + Isotetradecanoyllipoteichoic acid (n=24), linked, N-acetyl-D-glucosamine + 24 UDP in the cytoplasm. isotetradecanoyl-lipoteichoic acid synthesis (n=24), linked, N-acetylglucosamine substituted (EC 2.7.8.-), encoded by Blon_0583.
- Isopentadecanoyllipoteichoic acid (n=24), linked, unsubstituted + 24 UDP-N-acetyl-alpha-D-glucosamine(2-) <=> 24 proton + Isopentadecanoyllipoteichoic acid (n=24), linked, N-acetyl-D-glucosamine + 24 UDP in the cytoplasm. isopentadecanoyl-lipoteichoic acid synthesis (n=24), linked, N-acetylglucosamine substituted (EC 2.7.8.-), encoded by Blon_0583.
- Isohexadecanoyllipoteichoic acid (n=24), linked, unsubstituted + 24 UDP-N-acetyl-alpha-D-glucosamine(2-) <=> 24 proton + Isohexadecanoyllipoteichoic acid (n=24), linked, N-acetyl-D-glucosamine + 24 UDP in the cytoplasm. isohexadecanoyl-lipoteichoic acid synthesis (n=24), linked, N-acetylglucosamine substituted (EC 2.7.8.-), encoded by Blon_0583.
- Isoheptadecanoyllipoteichoic acid (n=24), linked, unsubstituted + 24 UDP-N-acetyl-alpha-D-glucosamine(2-) <=> 24 proton + Isoheptadecanoyllipoteichoic acid (n=24), linked, N-acetyl-D-glucosamine + 24 UDP in the cytoplasm. isoheptadecanoyl-lipoteichoic acid synthesis (n=24), linked, N-acetylglucosamine substituted (EC 2.7.8.-), encoded by Blon_0583.
- Peptidoglycan polymer (n-1 subunits) + Prenol-45n teichoic acid-alanine substituted <=> glycerol teichoic acid (n=45), linked, D-ala substituted + Undecaprenyl phosphate in the cytoplasm. Teichoic acid D-alanine substituted export, encoded by Blon_2386.
- UDP-N-acetyl-alpha-D-glucosamine(2-) + Undecaprenyl phosphate => UMP + Undecaprenyl diphospho N-acetyl-glucosamine in the cytoplasm. UDP-N-acetylglucosamine:undecaprenylphosphate N-acetylglucosamine -1-phosphate transferase (EC 2.7.8.33), encoded by Blon_0583.
- UDP-N-acetylmuramoyl-L-alanyl-gamma-D-glutamyl-L-lysyl-D-alanyl-D-alanine + Undecaprenyl phosphate => Undecaprenyl-diphospho-N-acetylmuramoyl-L-alanyl-gamma-D-glutamyl-L-lysyl-D-alanyl-D-alanine + UMP in the cytoplasm. phospho-N-acetylmuramoyl-pentapeptide-transferase (gamma-glutamate) (EC 2.7.8.13), encoded by Blon_0853.
- Undecaprenyl-diphospho-N-acetylmuramoyl-L-alanyl-gamma-D-glutamyl-L-lysyl-D-alanyl-D-alanine + UDP-N-acetyl-alpha-D-glucosamine(2-) => proton + Undecaprenyl-diphospho-N-acetylmuramoyl-(N-acetylglucosamine)-L-alanyl-gamma-D-glutamyl-L-lysyl-D-alanyl-D-alanine + UDP in the cytoplasm. UDP-N-acetylglucosamine-N-acetylmuramyl-(pentapeptide)pyrophosphoryl-undecaprenol N-acetylglucosamine transferase (EC 2.4.1.227), encoded by Blon_0856.
- ATP + Ammonium + Undecaprenyl-diphospho-N-acetylmuramoyl-(N-acetylglucosamine)-L-alanyl-gamma-D-glutamyl-L-lysyl-D-alanyl-D-alanine => ADP + proton + hydrogenphosphate + Undecaprenyl-diphospho-N-acetylmuramoyl-(N-acetylglucosamine)-L-alanyl-D-isoglutaminyl-L-lysyl-D-alanyl-D-alanine in the cytoplasm. glutamine synthetase (uaaGgla) (EC 6.3.1.2), encoded by Blon_1893 or Blon_0830.
- Undecaprenyl phosphate + UDP-N-acetylmuramoyl-L-alanyl-D-glutamyl-meso-2,6-diaminopimeloyl-D-alanyl-D-alanine => Undecaprenyl-diphospho-N-acetylmuramoyl-L-alanyl-D-glutamyl-meso-2,6-diaminopimeloyl-D-alanyl-D-alanine + UMP in the cytoplasm. phospho-N-acetylmuramoyl-pentapeptide-transferase (meso-2,6-diaminopimelate) (EC 2.7.8.13), encoded by Blon_0853.
- UDP-N-acetyl-alpha-D-glucosamine(2-) + Undecaprenyl-diphospho-N-acetylmuramoyl-L-alanyl-D-glutamyl-meso-2,6-diaminopimeloyl-D-alanyl-D-alanine => proton + Undecaprenyl-diphospho-N-acetylmuramoyl-(N-acetylglucosamine)-L-ala-D-glu-meso-2,6-diaminopimeloyl-D-ala-D-ala + UDP in the cytoplasm. UDP-N-acetylglucosamine-N-acetylmuramyl-(pentapeptide)pyrophosphoryl-undecaprenol N-acetylglucosamine transferase (EC 2.4.1.227), encoded by Blon_0856.
- ATP + Ammonium + Undecaprenyl-diphospho-N-acetylmuramoyl-(N-acetylglucosamine)-L-ala-D-glu-meso-2,6-diaminopimeloyl-D-ala-D-ala => ADP + proton + hydrogenphosphate + Undecaprenyl-diphospho-N-acetylmuramoyl-(N-acetylglucosamine)-L-alanyl-D-glutaminyl-meso-2,6-diaminopimeloyl-D-alanyl-D-alanine in the cytoplasm. glutamine synthetase (uaagmda) (EC 6.3.1.2), encoded by Blon_1893 or Blon_0830.
- Peptidoglycan polymer (n-1 subunits) + proton + Undecaprenyl-diphospho-N-acetylmuramoyl-(N-acetylglucosamine)-L-ala-D-glu-meso-2,6-diaminopimeloyl-D-ala-D-ala => Peptidoglycan polymer (n subunits) + carbon dioxide + Undecaprenyl diphosphate in the cytoplasm. Peptidoglycan subunit synthesis, encoded by Blon_0171.
- Water + Undecaprenyl diphosphate => proton + hydrogenphosphate + Undecaprenyl phosphate in the cytoplasm. undecaprenyl-diphosphatase (EC 3.6.1.27), encoded by Blon_1151.
- Peptidoglycan polymer (n-1 subunits) + Prenol-45n teichoic acid-glucose substituted <=> glycerol teichoic acid (n=45), linked, glucose substituted + Undecaprenyl phosphate in the cytoplasm. Teichoic acid glucose substituted export, encoded by Blon_2386.
- Peptidoglycan polymer (n-1 subunits) + Prenol-45n teichoic acid <=> glycerol teichoic acid (n=45), linked, unsubstituted + Undecaprenyl phosphate in the cytoplasm. Teichoic acid unsubstituted export, encoded by Blon_2386.
- proton + Nicotinamide adenine dinucleotide phosphate - reduced + UDP-N-acetyl-3-O-(1-carboxyvinyl)-D-glucosamine => Nicotinamide adenine dinucleotide phosphate + UDP-N-acetylmuramate in the cytoplasm. UDP-N-acetylenolpyruvoylglucosamine reductase (EC 1.1.1.158), encoded by Blon_2254.
- L-alanine + ATP + UDP-N-acetylmuramate => ADP + proton + hydrogenphosphate + UDP-N-acetylmuramoyl-L-alanine in the cytoplasm. UDP-N-acetylmuramoyl-L-alanine synthetase (EC 6.3.2.8), encoded by Blon_0857.
- ATP + D-Glutamate + UDP-N-acetylmuramoyl-L-alanine => ADP + proton + hydrogenphosphate + UDP-N-acetylmuramoyl-L-alanyl-D-glutamate in the cytoplasm. UDP-N-acetylmuramoyl-L-alanyl-D-glutamate synthetase (EC 6.3.2.9), encoded by Blon_0854.
- meso-2,6-Diaminoheptanedioate + ATP + UDP-N-acetylmuramoyl-L-alanyl-D-glutamate => ADP + proton + hydrogenphosphate + UDP-N-acetylmuramoyl-L-alanyl-D-gamma-glutamyl-meso-2,6-diaminopimelate in the cytoplasm. UDP-N-acetylmuramoyl-L-alanyl-D-glutamyl-meso-2,6-diaminopimelate synthetase (EC 6.3.2.13), encoded by Blon_0851.
- D-Alanyl-D-alanine + ATP + UDP-N-acetylmuramoyl-L-alanyl-D-gamma-glutamyl-meso-2,6-diaminopimelate => ADP + proton + hydrogenphosphate + UDP-N-acetylmuramoyl-L-alanyl-D-glutamyl-meso-2,6-diaminopimeloyl-D-alanyl-D-alanine in the cytoplasm. UDP-N-acetylmuramoyl-L-alanyl-D-glutamyl-meso-2,6-diaminopimeloyl-D-alanyl-D-alanine synthetase (EC 6.3.2.15), encoded by Blon_0852.
- 24 CTP [cytoplasm] + 24 Glyceraldehyde 3-phosphate [cytoplasm] + Water [cytoplasm] + 2 UDPglucose [cytoplasm] + 1,2-ditetradecanoyl-sn-glycerol 3-phosphate [unknown] => 24 CMP [cytoplasm] + 25 proton [cytoplasm] + Myristoyllipoteichoic acid (n=24), linked, unsubstituted [cytoplasm] + hydrogenphosphate [cytoplasm] + 24 Diphosphate [cytoplasm] + 2 UDP [cytoplasm]. myrstca1, no gene assigned.
- Myristoyllipoteichoic acid (n=24), linked, unsubstituted + 24 UDP-N-acetyl-alpha-D-glucosamine(2-) <=> 24 proton + Myristoyllipoteichoic acid (n=24), linked, N-acetyl-D-glucosamine + 24 UDP in the cytoplasm. myristoyl-lipoteichoic acid synthesis (n=24), linked, N-acetylglucosamine substituted (EC 2.7.8.-), encoded by Blon_0583.
- 0.001122 Myristoyllipoteichoic acid (n=24), linked, unsubstituted + 0.0004655 Myristoyllipoteichoic acid (n=24), linked, N-acetyl-D-glucosamine + 0.004866 Palmitoyllipoteichoic acid (n=24), linked, unsubstituted + 0.002032 Palmitoyllipoteichoic acid (n=24), linked, N-acetyl-D-glucosamine + 0.001761 Stearoyllipoteichoic acid (n=24), linked, unsubstituted + 0.0007401 Stearoyllipoteichoic acid (n=24), linked, N-acetyl-D-glucosamine => Lipoteichoic Acid in the cytoplasm. LTA, no gene assigned.
- 24 CTP [cytoplasm] + 24 Glyceraldehyde 3-phosphate [cytoplasm] + Water [cytoplasm] + 2 UDPglucose [cytoplasm] + 1,2-dihexadecanoyl-sn-glycerol 3-phosphate [unknown] => 24 CMP [cytoplasm] + 25 proton [cytoplasm] + Palmitoyllipoteichoic acid (n=24), linked, unsubstituted [cytoplasm] + hydrogenphosphate [cytoplasm] + 24 Diphosphate [cytoplasm] + 2 UDP [cytoplasm]. palmtca1, no gene assigned.
- Palmitoyllipoteichoic acid (n=24), linked, unsubstituted + 24 UDP-N-acetyl-alpha-D-glucosamine(2-) <=> 24 proton + Palmitoyllipoteichoic acid (n=24), linked, N-acetyl-D-glucosamine + 24 UDP in the cytoplasm. palmitoyl-lipoteichoic acid synthesis (n=24), linked, N-acetylglucosamine substituted (EC 2.7.8.-), encoded by Blon_0583.
- 24 CTP [cytoplasm] + 24 Glyceraldehyde 3-phosphate [cytoplasm] + Water [cytoplasm] + 2 UDPglucose [cytoplasm] + 1,2-dioctadecanoyl-sn-glycerol 3-phosphate [unknown] => 24 CMP [cytoplasm] + 25 proton [cytoplasm] + hydrogenphosphate [cytoplasm] + 24 Diphosphate [cytoplasm] + Stearoyllipoteichoic acid (n=24), linked, unsubstituted [cytoplasm] + 2 UDP [cytoplasm]. sttca1, no gene assigned.
- Stearoyllipoteichoic acid (n=24), linked, unsubstituted + 24 UDP-N-acetyl-alpha-D-glucosamine(2-) <=> 24 proton + Stearoyllipoteichoic acid (n=24), linked, N-acetyl-D-glucosamine + 24 UDP in the cytoplasm. stearoyl-lipoteichoic acid synthesis (n=24), linked, N-acetylglucosamine substituted (EC 2.7.8.-), encoded by Blon_0583.

Genes: Blon_0583, Blon_1727, Blon_1893, Blon_0830, Blon_0853, Blon_0171, Blon_2031, Blon_2386, Blon_0851, Blon_0856, Blon_0854, Blon_0857, Blon_2254, Blon_1151, Blon_0852

Subsystem: Cell wall biosynthesis